One subsystem of Gut microbiome atlas model msp_0934, a genome-scale metabolic model of Bacteroides salanitronis (metagenomic species pangenome msp_0934): 3 reactions.
The model file names no subsystems; reactions are grouped by the subsystem or pathway that their identifiers have in BiGG, VMH, KEGG or MetaCyc, so a group may be only a fragment of its pathway.

1. ethylene oxide hydrolase, EC 3.3.2.10
   H2O + Ethylene oxide => 1,2-Ethanediol  (cytosol)

2. trans-3-Chloro-2-propene-1-ol:NAD+ oxidoreductase, EC 1.1.1.1
   NAD + trans-3-Chloro-2-propene-1-ol <=> NADH + H+ + 3-Chloroallyl aldehyde  (cytosol)

3. cis-3-Chloro-2-propene-1-ol:NAD+ oxidoreductase, EC 1.1.1.1
   NAD + cis-3-Chloro-2-propene-1-ol <=> NADH + H+ + cis-3-Chloroallyl aldehyde  (cytosol)

Subsystem: Chloroalkane and chloroalkene degradation